Gut microbiome atlas model msp_0906: Sphingolipid metabolism
Organism: [Clostridium] sp. 2789STDY5834924 (metagenomic species pangenome msp_0906)
6 reactions.
The model file names no subsystems; reactions are grouped by the subsystem or pathway that their identifiers have in BiGG, VMH, KEGG or MetaCyc, so a group may be only a fragment of its pathway.

- ATP + Sphingoid → ADP + Sphingosine 1-phosphate in the cytosol. rxn01411 (EC 2.7.1.91), no gene assigned.
- ATP + Sphinganine → ADP + Sphinganine 1-phosphate in the cytosol. ATP:sphinganine 1-phosphotransferase (EC 2.7.1.91), no gene assigned.
- H2O + LacCer → beta D-Galactose + Glucocerebroside in the cytosol. beta-D-Galactosyl-1,4-beta-D-glucosylceramide galactohydrolase (EC 3.2.1.23), no gene assigned.
- H2O + Glucocerebroside → D-Glucose + Ceramide in the cytosol. D-Glucosyl-N-acylsphingosine glucohydrolase (EC 3.2.1.45), no gene assigned.
- H2O + Sulfatide → Sulfate + H+ + Cerebroside in the cytosol. Sulfatide sulfohydrolase (EC 3.1.6.1, 3.1.6.8), no gene assigned.
- H2O + LacCer → Galactose + Glucocerebroside in the cytosol. beta-D-Galactosyl-1,4-beta-D-glucosylceramide galactohydrolase (EC 3.2.1.23), no gene assigned.